One subsystem of Shewanella_oneidensis_MR-1_SEED_model (yw595/SEED), a genome-scale metabolic model of Shewanella oneidensis: 4 reactions and 6 genes.

reaction | equation | compartment | EC | gene rule | PMID
L-Homoserine:NAD+ oxidoreductase | NAD + L-Homoserine <=> NADH + H+ + L-Aspartate4-semialdehyde | cytosol | 1.1.1.3 | (peg.3311) or (peg.3928) | -
O-Phospho-L-homoserine phospho-lyase (adding water) | H2O + O-Phospho-L-homoserine => Phosphate + H+ + L-Threonine | cytosol | 4.2.99.2 | peg.3309 | -
ATP:L-aspartate 4-phosphotransferase | ATP + L-Aspartate + H+ <=> ADP + 4-Phospho-L-aspartate | cytosol | 2.7.2.4 | (peg.3311) or (peg.3322) or (peg.3867) or (peg.3928) | -
L-Aspartate-4-semialdehyde:NADP+ oxidoreductase (phosphorylating) | NADPH + 4-Phospho-L-aspartate => NADP + Phosphate + L-Aspartate4-semialdehyde | cytosol | 1.2.1.11 | peg.2964 | -

Genes: peg.3311, peg.3928, peg.3309, peg.3322, peg.3867, peg.2964

Subsystem: Threonine and Homoserine Biosynthesis